bile acid 7alpha-dehydroxylation in Roseicyclus elongatus
Subsystem of Roseibacterium-elongatum (paromita98/RECONSTRUCTION-OF-GENOME-SCALE-METABOLIC-MODEL), a genome-scale metabolic model of Roseicyclus elongatus. It holds 23 reactions and 1 gene.

reaction | equation | compartment | EC | gene rule | PMID
rxn02014_c0: Cholate:CoA ligase (AMP-forming) | ATP + CoA + Cholate -> PPi + AMP + Choloyl-CoA | cytosol | 6.2.1.7, 6.2.1.29 | - | -
rxn36658_c0: BAIAEUBSP-RXN | NAD + Choloyl-CoA <-> 2 H+ + NADH + 3-dehydrocholoyl-CoA | cytosol | 1.1.1.395 | - | -
rxn19220_c0: BAI3OXO-OXRED-RXN | NAD + 3-dehydrocholoyl-CoA -> H+ + NADH + 3-dehydro-delta4-choloyl-CoA | cytosol | 1.3.1.115 | NZ_CP004372_1_1133722_1135254 | -
rxn19214_c0: BA7DEHYDRA-RXN | 3-dehydro-delta4-choloyl-CoA -> H2O + 12alpha-hydroxy-3-oxochol-4,6-dien-24-oyl-CoA | cytosol | 4.2.1.106 | - | -
rxn90079_c0: bile acid CoA-transferase | H+ + Cholate + 12alpha-hydroxy-3-oxochol-4,6-dien-24-oyl-CoA -> Choloyl-CoA + 12alpha-Hydroxy-3-oxochola-4,6-dienoate | cytosol | 2.8.3.25, 3.1.2.26 | - | -
rxn02794_c0: Chenodeoxycholate:CoA ligase (AMP-forming) | ATP + CoA + Chenodiol -> PPi + AMP + Chenodeoxycholoyl-CoA | cytosol | 6.2.1.7, 6.2.1.29 | - | -
rxn46416_c0: 3-hydroxy bile acid-CoA-ester 3-dehydrogenase | NAD + Chenodeoxycholoyl-CoA <-> 2 H+ + NADH + 3-dehydrochenodeoxycholoyl-CoA | cytosol | 1.1.1.395 | - | -
rxn41945_c0: 3-oxocholoyl-CoA 4-desaturase | NAD + 3-dehydrochenodeoxycholoyl-CoA <-> H+ + NADH + 7alpha-hydroxy-3-oxochol-4-en-24-oyl-CoA | cytosol | 1.3.1.115 | NZ_CP004372_1_1133722_1135254 | -
rxn43831_c0 | 7alpha-hydroxy-3-oxochol-4-en-24-oyl-CoA <-> H2O + 3-oxo-delta4,6-7-deoxy-chenodeoxycholoyl-CoA | cytosol | 4.2.1.106 | - | -
rxn90080_c0: bile acid CoA-transferase | H+ + Chenodiol + 3-oxo-delta4,6-7-deoxy-chenodeoxycholoyl-CoA -> Chenodeoxycholoyl-CoA + 3-oxochol-4,6-dienoate-c0 | cytosol | 2.8.3.25, 3.1.2.26 | - | -
rxn02890_c0: 3alpha-Hydroxy-5beta-cholanate:NAD+ oxidoreductase | NAD + Lithocholate <-> H+ + NADH + 3-Oxo-5beta-cholanate | cytosol | 1.1.1.52 | - | -
rxn03107_c0: 3alpha,7alpha-Dihydroxy-5beta-cholestanate:CoA ligase (AMP-forming) | ATP + CoA + 3alpha,7alpha-Dihydroxy-5beta-cholestanate -> PPi + AMP + 3alpha,7alpha-Dihydroxy-5beta-cholestanoyl-CoA | cytosol | 6.2.1.7, 6.2.1.29 | - | -
rxn03145_c0: 3alpha,7alpha,12alpha-Trihydroxy-5beta-cholestanate:CoA ligase (AMP-forming) | ATP + CoA + 3alpha,7alpha,12alpha-Trihydroxy-5beta-cholestanate -> PPi + AMP + 3alpha,7alpha,12alpha-Trihydroxy-5beta-cholestanoyl-CoA | cytosol | 6.2.1.7, 6.2.1.29 | - | -
rxn05048_c0: deoxycholoyl-CoA hydrolase | H2O + Deoxycholoyl-CoA -> 2 H+ + CoA + Deoxycholate | cytosol | 2.8.3.25, 3.1.2.26 | - | -
rxn45097_c0: 3alpha-hydroxycholanate dehydrogenase (NAD+) utilizing DCA | NAD + Deoxycholate <-> H+ + NADH + (5beta,12alpha)-12-hydroxy-3-oxocholan-24-oate | cytosol | 1.1.1.52 | - | -
rxn05066_c0: 7alpha,12alpha-dihydroxy-3-oxochol-4-enoate hydro-lyase | 7alpha,12alpha-Dihydroxy-3-oxochol-4-enoate -> H2O + 12alpha-Hydroxy-3-oxochola-4,6-dienoate | cytosol | 4.2.1.106 | - | -
rxn14212_c0: 3alpha,7alpha-dihydroxy-5beta-cholestanate:CoA ligase (AMP-forming) | 3 H+ + ATP + CoA + 3alpha,7alpha-Dihydroxy-5beta-cholestanate -> PPi + AMP + (25R)-3alpha,7alpha-Dihydroxy-5beta-cholestanoyl-CoA | cytosol | 6.2.1.7, 6.2.1.29 | - | -
rxn14296_c0: 3alpha,7alpha,12alpha-trihydroxy-5beta-cholestanoate:CoA ligase(AMP-forming) | ATP + CoA + 3alpha,7alpha,12alpha-Trihydroxy-5beta-cholestanate -> PPi + AMP + (25R)-3alpha,7alpha,12alpha-Trihydroxy-5beta-cholestan-26-oyl-CoA | cytosol | 6.2.1.7, 6.2.1.29 | - | -
rxn15477_c0: 3alpha,7alpha,12alpha-Trihydroxy-5beta-cholestanate:CoA ligase (AMP-forming) | 3 H+ + ATP + CoA + 3alpha,7alpha,12alpha-Trihydroxy-5beta-cholestanate -> PPi + AMP + (25S)-3alpha,7alpha,12alpha-Trihydroxy-5beta-cholestan-26-oyl-CoA | cytosol | 6.2.1.7, 6.2.1.29 | - | -
rxn21854_c0: 3,7,12-trioxo-5beta-cholanate dehydrogenase | NAD + Cholate <-> H+ + NADH + (5beta,7alpha,12alpha)-7,12-dihydroxy-3-oxocholan-24-oate | cytosol | 1.1.1.52 | - | -
rxn43871_c0 | H+ + NADH + 12-alpha-hydroxy-3 oxochol-4-enoate -> NAD + (5beta,12alpha)-12-hydroxy-3-oxocholan-24-oate | cytosol | 1.3.1.114 | - | -
rxn90075_c0: 3-alpha hydroxysteroid dehydrogenase, NAD+ dependent | NAD [cytosol] + Cholate [extracellular space] <-> H+ [cytosol] + NADH [cytosol] + (5beta,7alpha,12alpha)-7,12-dihydroxy-3-oxocholan-24-oate [extracellular space] | several | 1.1.1.52 | - | -
rxn90082_c0: 3-dehydro-bile acid Δ4,6-reductase | H+ + NADH + 3-oxochol-4-en-24-oate-c0 -> NAD + 3-Oxo-5beta-cholanate | cytosol | 1.3.1.114 | - | -